Pathway: Glycerophospholipid metabolism - Escherichia coli O44:H18 042 (EAEC)
KEGG pathway elo00564
Organism: Escherichia coli O44:H18 042 (EAEC) (Prokaryotes > Bacteria > Enterobacteria > Escherichia)
The steps and any description are KEGG's general ones. This genome's genes are matched to them by orthology.
Class: Metabolism > Lipid metabolism

## Phosphatidylethanolamine (PE) biosynthesis, PA => PS => PE (module M00093, complete in this genome)
(1) Phosphatidate => CDP-diacylglycerol. CTP + Phosphatidate <=> Diphosphate + CDP-diacylglycerol (R01799, EC 2.7.7.41). Catalysed by phosphatidate cytidylyltransferase: cdsA (EC042_0173).
(2) CDP-diacylglycerol => Phosphatidylserine. CDP-diacylglycerol + L-Serine <=> CMP + Phosphatidylserine (R01800, EC 2.7.8.8). Catalysed by CDP-diacylglycerol---serine O-phosphatidyltransferase: pssA (EC042_2791).
(3) Phosphatidylserine => Phosphatidylethanolamine. Phosphatidylserine <=> Phosphatidylethanolamine + CO2 (R02055, EC 4.1.1.65). Catalysed by phosphatidylserine decarboxylase: psd (EC042_4635).

## Further reactions
- Choline phosphate => CDP-choline. CTP + Choline phosphate <=> Diphosphate + CDP-choline (R01890, EC 2.7.7.15). Catalysed by choline-phosphate cytidylyltransferase: EC042_0259.
- 1,2-Diacyl-sn-glycerol => Phosphatidate. ATP + 1,2-Diacyl-sn-glycerol <=> ADP + Phosphatidate (R02240, EC 2.7.1.107). Catalysed by diacylglycerol kinase (ATP): dgkA (EC042_4411).
- Phosphatidylcholine => 1-Acyl-sn-glycero-3-phosphocholine. Phosphatidylcholine + H2O <=> 1-Acyl-sn-glycero-3-phosphocholine + Fatty acid (R01315, EC 3.1.1.4). Catalysed by phospholipase A1/A2: pldA (EC042_4201).
- Phosphatidylcholine => 2-Acyl-sn-glycero-3-phosphocholine. Phosphatidylcholine + H2O <=> 2-Acyl-sn-glycero-3-phosphocholine + Fatty acid (R01316, EC 3.1.1.32). Catalysed by phospholipase A1/A2: pldA.
- sn-Glycero-3-phosphocholine => sn-Glycerol 3-phosphate + Choline. sn-Glycero-3-phosphocholine + H2O <=> Choline + sn-Glycerol 3-phosphate (R01030, EC 3.1.4.46). Catalysed by glycerophosphoryl diester phosphodiesterase: glpQ (EC042_2482), ugpQ (EC042_3710).
- sn-Glycerol 3-phosphate <=> Glycerone phosphate. sn-Glycerol 3-phosphate + NAD+ <=> Glycerone phosphate + NADH + H+ (R00842, EC 1.1.1.94). Catalysed by glycerol-3-phosphate dehydrogenase (NAD(P)+): gpsA (EC042_3918).
- 1-Acyl-sn-glycerol 3-phosphate => Phosphatidate. Phosphatidate + CoA <=> 1-Acyl-sn-glycerol 3-phosphate + Acyl-CoA (R02241, EC 2.3.1.51). Catalysed by 1-acyl-sn-glycerol-3-phosphate acyltransferase: plsC (EC042_3306).
- sn-Glycerol 3-phosphate <=> Glycerone phosphate. sn-Glycerol 3-phosphate + NADP+ <=> Glycerone phosphate + NADPH + H+ (R00844, EC 1.1.1.94). Catalysed by glycerol-3-phosphate dehydrogenase (NAD(P)+): gpsA.
- sn-Glycerol 3-phosphate <=> Glycerone phosphate. sn-Glycerol 3-phosphate + FAD <=> Glycerone phosphate + FADH2 (R00848, EC 1.1.5.3). Catalysed by glycerol-3-phosphate dehydrogenase: glpA (EC042_2484), glpD (EC042_3686); glycerol-3-phosphate dehydrogenase subunit B: glpB (EC042_2485); glycerol-3-phosphate dehydrogenase subunit C: glpC (EC042_2486).
- sn-Glycerol 3-phosphate => 1-Acyl-sn-glycerol 3-phosphate. sn-Glycerol 3-phosphate + Acyl-CoA <=> 1-Acyl-sn-glycerol 3-phosphate + CoA (R00851, EC 2.3.1.15). Catalysed by glycerol-3-phosphate O-acyltransferase: plsB (EC042_4410).
- sn-Glycerol 3-phosphate => 1-Acyl-sn-glycerol 3-phosphate. Acyl phosphate + sn-Glycerol 3-phosphate <=> 1-Acyl-sn-glycerol 3-phosphate + Orthophosphate (R12241, EC 2.3.1.275). Catalysed by acyl phosphate:glycerol-3-phosphate acyltransferase: EC042_3353.
- Phosphatidylserine => 2-Acyl-sn-glycero-3-phosphoserine. Phosphatidylserine + H2O <=> 2-Acyl-sn-glycero-3-phosphoserine + Fatty acid (R04034, EC 3.1.1.32). Catalysed by phospholipase A1/A2: pldA.
- Ethanolamine <=> Acetaldehyde. Ethanolamine <=> Acetaldehyde + Ammonia (R00749, EC 4.3.1.7). Catalysed by ethanolamine ammonia-lyase large subunit: eutB (EC042_2649); ethanolamine ammonia-lyase small subunit: eutC (EC042_2648); ethanolamine utilization protein EutA: eutA (EC042_2650).
- Phosphatidylethanolamine => 1-Acyl-sn-glycero-3-phosphoethanolamine. Phosphatidylethanolamine + H2O <=> 1-Acyl-sn-glycero-3-phosphoethanolamine + Fatty acid (R02053, EC 3.1.1.4). Catalysed by phospholipase A1/A2: pldA.
- sn-Glycero-3-phosphoethanolamine => Ethanolamine + sn-Glycerol 3-phosphate. sn-Glycero-3-phosphoethanolamine + H2O <=> Ethanolamine + sn-Glycerol 3-phosphate (R01470, EC 3.1.4.46). Catalysed by glycerophosphoryl diester phosphodiesterase: glpQ, ugpQ.
- Phosphatidylethanolamine => 2-Acyl-sn-glycero-3-phosphoethanolamine. Phosphatidylethanolamine + H2O <=> 2-Acyl-sn-glycero-3-phosphoethanolamine + Fatty acid (R02054, EC 3.1.1.32). Catalysed by phospholipase A1/A2: pldA.
- 2-Acyl-sn-glycero-3-phosphoethanolamine => Phosphatidylethanolamine. Acyl-[acyl-carrier protein] + 2-Acyl-sn-glycero-3-phosphoethanolamine <=> Acyl-carrier protein + Phosphatidylethanolamine (R04864, EC 2.3.1.40). Catalysed by acyl-[acyl-carrier-protein]-phospholipid O-acyltransferase / long-chain-fatty-acid--[acyl-carrier-protein] ligase: aas (EC042_3034).
- CDP-diacylglycerol => Phosphatidate. CDP-diacylglycerol + H2O <=> CMP + Phosphatidate (R01797, EC 3.6.1.26). Catalysed by CDP-diacylglycerol pyrophosphatase: cdh (EC042_4292).
- CDP-diacylglycerol => Phosphatidylglycerophosphate. CDP-diacylglycerol + sn-Glycerol 3-phosphate <=> CMP + Phosphatidylglycerophosphate (R01801, EC 2.7.8.5). Catalysed by CDP-diacylglycerol---glycerol-3-phosphate 3-phosphatidyltransferase: pgsA (EC042_2073).
- Phosphatidylglycerophosphate => Phosphatidylglycerol. Phosphatidylglycerophosphate + H2O <=> Phosphatidylglycerol + Orthophosphate (R02029, EC 3.1.3.27). Catalysed by phosphatidylglycerophosphatase A: pgpA (EC042_0453); phosphatidylglycerophosphatase B: pgpB (EC042_1403); phosphatidylglycerophosphatase C: EC042_2764.
- Phosphatidylglycerol => Cardiolipin. 2 Phosphatidylglycerol <=> Cardiolipin + Glycerol (R07390, EC 2.7.8.-). Catalysed by cardiolipin synthase A/B: EC042_0879, cls (EC042_1303).
- Phosphatidylglycerol => Cardiolipin. Phosphatidylglycerol + Phosphatidylethanolamine <=> Cardiolipin + Ethanolamine (R11062, EC 2.7.8.-). Catalysed by cardiolipin synthase C: EC042_1113.

## Other genes on the map
- pldB (EC042_4205): lysophospholipase L2 [K01048; EC 3.1.1.5]

## Compounds on the reference map, across all species
Acyl-CoA; L-Serine; Acetaldehyde; sn-Glycerol 3-phosphate; Glycerone phosphate; Choline; Phosphatidylcholine; Ethanolamine; CDP-diacylglycerol; CDP-choline; Phosphatidylglycerol; Ethanolamine phosphate; Phosphatidylethanolamine; Phosphatidate; CDP-glycerol; CDP-ethanolamine; Choline phosphate; sn-Glycerol 1-phosphate; 1,2-Diacyl-sn-glycerol; sn-Glycero-3-phosphocholine; 1-Acyl-sn-glycerol 3-phosphate; 1-Phosphatidyl-D-myo-inositol; N-Methylethanolamine phosphate; sn-Glycero-3-phosphoethanolamine; Phosphatidyl-N-methylethanolamine; Acetylcholine; Phosphatidylserine; Acylglycerone phosphate; 1-Acylglycerophosphoinositol; L-Serine-phosphoethanolamine; Phosphatidylglycerophosphate; 2-Acyl-sn-glycerol 3-phosphate; 1-Acyl-sn-glycero-3-phosphocholine; 2-Acyl-sn-glycero-3-phosphocholine; Phosphatidyl-N-dimethylethanolamine; 1-Acyl-sn-glycero-3-phosphoethanolamine; 3-(O-Geranylgeranyl)-sn-glycerol 1-phosphate; 2,3-Bis-(O-geranylgeranyl)-sn-glycerol 1-phosphate; 2-Acyl-sn-glycero-3-phosphoethanolamine; 2-Acyl-sn-glycero-3-phosphoserine; Aminoacyl-phosphatidylglycerol; Cardiolipin; Triethanolamine; Diethanolamine; Phosphodimethylethanolamine; CDP-2,3-bis-(O-geranylgeranyl)-sn-glycerol; 1-Acyl-sn-glycero-3-phosphoserine; 1-Acyl-sn-glycero-3-phosphoglycerol; Monolysocardiolipin; Diacylglycerylhomoserine; Diacylglyceryl-N,N,N-trimethylhomoserine; 2,3-Bis-(O-geranylgeranyl)-sn-glycero-1-phospho-L-serine; 2,3-Bis-(O-phytanyl)-sn-glycerol 1-phosphate; Heptaprenylglyceryl phosphate; Heptaprenylglycerol; Diacetylheptaprenylglycerol

## Modules complete in this genome
- Phosphatidylethanolamine (PE) biosynthesis, PA => PS => PE (M00093)

## Related pathways
- Glycolysis / Gluconeogenesis; Glycine, serine and threonine metabolism; Glycerolipid metabolism; Inositol phosphate metabolism; Ether lipid metabolism; Pyruvate metabolism
